PWY-8142 in Nostoc punctiforme
Subsystem of Nostoc-punctiforme (paromita98/RECONSTRUCTION-OF-GENOME-SCALE-METABOLIC-MODEL), a genome-scale metabolic model of Nostoc punctiforme. It holds 9 reactions and 2 genes.

1. myo-Inositol:oxygen oxidoreductase (rxn00880_c0), EC 1.13.99.1
   O2 + L-Inositol => H2O + H+ + Glucuronate  (cytosol)
   Genes: NC_010628_1_6590909_6590067

2. L-Gulonate:NADP+ 6-oxidoreductase (rxn01079_c0), EC 1.1.1.19
   NADP + Gulonate <=> H+ + NADPH + Glucuronate  (cytosol)

3. D-Glucono-1,5-lactone lactonohydrolase (rxn01107_c0), EC 3.1.1.17, 3.1.1.18
   H2O + Gluconolactone => H+ + GLCN  (cytosol)
   Genes: NC_010628_1_7490903_7490055

4. L-Arabinono-1,5-lactone lactonohydrolase (rxn01829_c0), EC 3.1.1.17, 3.1.1.18
   H2O + L-Arabinono-1,5-lactone => H+ + L-Arabinonate  (cytosol)
   Genes: NC_010628_1_7490903_7490055

5. L-Gulono-1,4-lactone lactonohydrolase (rxn02100_c0), EC 3.1.1.17, 3.1.1.18
   H2O + L-Gulonolactone <=> H+ + Gulonate  (cytosol)
   Genes: NC_010628_1_7490903_7490055

6. L-Gulonate:NADP+ 6-oxidoreductase (rxn15212_c0), EC 1.1.1.19
   NADP + Gulonate <=> H+ + NADPH + beta-D-Glucuronic acid  (cytosol)

7. epsilon-Caprolactone lactonohydrolase (rxn02663_c0), EC 3.1.1.17, 3.1.1.18
   H2O + 2-Oxepanone => H+ + 6-Hydroxyhexanoate  (cytosol)
   Genes: NC_010628_1_7490903_7490055

8. L-Dehydroascorbate lactonohydrolase (rxn03275_c0), EC 3.1.1.17, 3.1.1.18
   H2O + Dehydroascorbate => 2,3-Dioxo-L-gulonate  (cytosol)
   Genes: NC_010628_1_7490903_7490055

9. myo-Inositol:oxygen oxidoreductase (rxn15151_c0), EC 1.13.99.1
   O2 + L-Inositol => H2O + H+ + beta-D-Glucuronic acid  (cytosol)
   Genes: NC_010628_1_6590909_6590067